EMBL GEMs Pediococcus pentosaceus ATCC 25745: Vitamins and Cofactor Biosynthesis
Organism: Pediococcus pentosaceus ATCC 25745
5 reactions and 2 genes.
The model file names no subsystems; reactions are grouped by the subsystem or pathway that their identifiers have in BiGG, VMH, KEGG or MetaCyc, so a group may be only a fragment of its pathway.

reaction | equation | compartment | EC | gene rule | PMID
HMPK2: Hydroxymethylpyrimidine kinase (CTP) | 4-Amino-5-hydroxymethyl-2-methylpyrimidine + CTP => 4-Amino-2-methyl-5-phosphomethylpyrimidine + CDP + H+ | cytosol | - | thiD | -
HMPK3: Hydroxymethylpyrimidine kinase (UTP) | 4-Amino-5-hydroxymethyl-2-methylpyrimidine + UTP => 4-Amino-2-methyl-5-phosphomethylpyrimidine + H+ + UDP | cytosol | - | thiD | -
HMPK4: Hydroxymethylpyrimidine kinase (GTP) | 4-Amino-5-hydroxymethyl-2-methylpyrimidine + GTP => 4-Amino-2-methyl-5-phosphomethylpyrimidine + GDP + H+ | cytosol | - | thiD | -
MTHFR: 5,10-methylenetetrahydrofolate reductase (FADH2) | Flavin adenine dinucleotide reduced + H+ + 5,10-Methylenetetrahydrofolate => 5-Methyltetrahydrofolate + Flavin adenine dinucleotide oxidized | cytosol | 1.7.99.5 | - | -
PPNCL: Phosphopantothenate-cysteine ligase | D-4'-Phosphopantothenate + CTP + L-Cysteine => N-((R)-4-Phosphopantothenoyl)-L-cysteine + CDP + H+ + Phosphate | cytosol | 6.3.2.5 | coaBC | -